A KEGG organism pathway
Organism: Rhodococcus sp. PBTS 1 (Prokaryotes > Bacteria > Actinomycetota > Rhodococcus)
Genes are placed on KEGG's reference pathway by orthology. The organism may not use every step.

## Reactions
L-4-Hydroxyphenylglycine + L-Arginine + L-Serine => Nocardicin G. 5 ATP + 3 L-4-Hydroxyphenylglycine + L-Arginine + L-Serine + H2O <=> 5 AMP + 5 Diphosphate + Nocardicin G + L-4-Hydroxyphenylglycyl-L-arginine (R10880). Catalysed by MbtH protein: A3Q40_03024.
L-Aspartate => 4-Phospho-L-aspartate. ATP + L-Aspartate <=> ADP + 4-Phospho-L-aspartate (R00480, EC 2.7.2.4). Catalysed by aspartate kinase: ask (A3Q40_03505).
Sulfate => Adenylyl sulfate. ATP + Sulfate <=> Diphosphate + Adenylyl sulfate (R00529, EC 2.7.7.4). Catalysed by bifunctional enzyme CysN/CysC: cysNC (A3Q40_01057); sulfate adenylyltransferase subunit 2: cysD (A3Q40_01058).
Pyruvate + L-Aspartate 4-semialdehyde => (2S,4S)-4-Hydroxy-2,3,4,5-tetrahydrodipicolinate. L-Aspartate 4-semialdehyde + Pyruvate <=> (2S,4S)-4-Hydroxy-2,3,4,5-tetrahydrodipicolinate + H2O (R10147, EC 4.3.3.7). Catalysed by 4-hydroxy-tetrahydrodipicolinate synthase: dapA (A3Q40_01444).
(2S,4S)-4-Hydroxy-2,3,4,5-tetrahydrodipicolinate => 2,3,4,5-Tetrahydrodipicolinate. 2,3,4,5-Tetrahydrodipicolinate + NAD+ + H2O <=> (2S,4S)-4-Hydroxy-2,3,4,5-tetrahydrodipicolinate + NADH + H+ (R04198, EC 1.17.1.8). Catalysed by 4-hydroxy-tetrahydrodipicolinate reductase: dapB (A3Q40_01433).
(2S,4S)-4-Hydroxy-2,3,4,5-tetrahydrodipicolinate => 2,3,4,5-Tetrahydrodipicolinate. 2,3,4,5-Tetrahydrodipicolinate + NADP+ + H2O <=> (2S,4S)-4-Hydroxy-2,3,4,5-tetrahydrodipicolinate + NADPH + H+ (R04199, EC 1.17.1.8). Catalysed by 4-hydroxy-tetrahydrodipicolinate reductase: dapB.

## Other genes on the map
asd (A3Q40_03504): Aspartate-semialdehyde dehydrogenase [K00133; EC 1.2.1.11]

Name of this pathway: Monobactam biosynthesis - Rhodococcus sp. PBTS 1
KEGG pathway rhu00261
Class: Metabolism > Biosynthesis of other secondary metabolites

Monobactams are beta-lactam antibiotics containing a monocyclic beta-lactam nucleus, which is structurally different from penicillin and cephalosporin core structures with another fused ring. This diagram shows biosynthesis of nocardicin A, a naturally occurring monobactam, via the pentapeptide formed by condensation of L-4-hydroxyphenylglycine (L-pHPG), L-arginine and L-serine. Other naturally occurring monobactams are also shown but the biosynthetic pathway is not yet fully characterized. Sulfazecin and other 3-aminomonobactamic acid derivatives are derived from serine or threonine, and tabtoxinine-beta-lactam is a phytotoxin. Aztreonam, a synthetic monobactam originally isolated as SQ 26,180 from Chromobacterium violaceum, is the first clinically used monobactam.
